AGORA2 Escherichia coli 9 1649: Ubiquinone and other terpenoid-quinone biosynthesis
Organism: Escherichia coli 9 1649
28 reactions and 17 genes.

1. oxidoreductase (2OMMBOX), EC 1.14.13.-
   2-Octaprenyl-3-methyl-6-methoxy-1,4-benzoquinone + Nicotinamide adenine dinucleotide phosphate - reduced + O2 → Water + Nicotinamide adenine dinucleotide phosphate + 2-Octaprenyl-3-methyl-5-hydroxy-6-methoxy-1,4-benzoquinone  (cytosol)
   Genes: 869685.3.1529_16.peg

2. 3-demethylubiquinone-9 3-o-methyltransferase (DMQMT2), EC 2.1.1.64
   S-Adenosyl-L-methionine + 2-Octaprenyl-3-methyl-5-hydroxy-6-methoxy-1,4-benzoquinone ⇌ S-Adenosyl-L-homocysteine + Ubiquinone-8  (cytosol)
   Genes: 869685.3.3366_11.peg or 869685.3.3366_11.peg

3. S-adenosylmethione,2-demthylmenaquinone methyltransferase (menaquinone 7) (AMMQT72)
   S-Adenosyl-L-homocysteine + Menaquinol 7 + Nicotinamide adenine dinucleotide phosphate → 2-Demethylmenaquinone 7 + S-Adenosyl-L-methionine + Nicotinamide adenine dinucleotide phosphate - reduced  (cytosol)

4. 1,4-dihydroxy-2-naphthoate polyprenyltransferase (DHNAOT7), EC 2.5.1.74
   2-Demethylmenaquinone 7 + Carbon dioxide + Nicotinamide adenine dinucleotide - reduced + Diphosphate → 1,4-Dihydroxy-2-naphthoate + all-trans-Heptaprenyl diphosphate + Nicotinamide adenine dinucleotide  (cytosol)

5. 1,4-dihydroxy-2-naphthoate octaprenyltransferase (DHNAOT)
   1,4-Dihydroxy-2-naphthoate + all-trans-Octaprenyl diphosphate → 2-Demethylmenaquinone 8 + Carbon dioxide + proton + Diphosphate  (cytosol)
   Genes: 869685.3.220.peg

6. S-adenosylmethione:2-demthylmenaquinone methyltransferase (menaquinone 8) (AMMQT8r)
   2-Demethylmenaquinone 8 + S-Adenosyl-L-methionine ⇌ S-Adenosyl-L-homocysteine + proton + Menaquinone 8  (cytosol)
   Genes: 869685.3.5024.peg

7. 1,4-dihydroxy-2-naphthoate octaprenyltransferase (DHNAOT4), EC 2.5.1.74
   1,4-Dihydroxy-2-naphthoate + proton + all-trans-Octaprenyl diphosphate → 2-Demethylmenaquinol 8 + Carbon dioxide + Diphosphate  (cytosol)

8. S-adenosylmethione:2-demthylmenaquinole methyltransferase (menaquinone 8) (AMMQLT8), EC 2.1.1.163
   2-Demethylmenaquinol 8 + S-Adenosyl-L-methionine → S-Adenosyl-L-homocysteine + proton + Menaquinol 8  (cytosol)

9. 3-Dimethylubiquinonol 3-methyltransferase (DMQMT), EC 2.1.1.64
   2-Octaprenyl-3-methyl-5-hydroxy-6-methoxy-1,4-benzoquinol + S-Adenosyl-L-methionine → S-Adenosyl-L-homocysteine + proton + Ubiquinol-8  (cytosol)

10. 2-octaprenyl-6-hydroxyphenol methylase (OHPHM), EC 2.1.1.222, 2.1.1.64
   2-Octaprenyl-6-hydroxyphenol + S-Adenosyl-L-methionine → 2-Octaprenyl-6-methoxyphenol + S-Adenosyl-L-homocysteine + proton  (cytosol)
   Genes: 869685.3.3366_11.peg or 869685.3.3366_11.peg

11. 2-octaprenyl-6-methoxyphenol hydroxylase (2OMPHH), EC 1.14.13.-
   2-Octaprenyl-6-methoxyphenol + O2 → 2-Octaprenyl-6-methoxy-1,4-benzoquinone + Water  (cytosol)
   Genes: 869685.3.4008.peg

12. 2-octaprenyl-6-methoxyphenol hydroxylase (anaerobic) (OMPHHX3), EC 1.14.13.-
   2-Octaprenyl-6-methoxyphenol + 2 ATP + 3 Water + Nicotinamide adenine dinucleotide → 2-Octaprenyl-6-methoxy-1,4-benzoquinol + 2 ADP + 3 proton + Nicotinamide adenine dinucleotide - reduced + 2 hydrogenphosphate  (cytosol)

13. 2-Octaprenyl-6-methoxy-benzoquinol methylase (OMBZLM), EC 2.1.1.201
   2-Octaprenyl-6-methoxy-1,4-benzoquinol + S-Adenosyl-L-methionine → 2-Octaprenyl-3-methyl-6-methoxy- 1,4-benzoquinol + S-Adenosyl-L-homocysteine + proton  (cytosol)

14. 2-Octaprenyl-3-methyl-6-methoxy-1,4-benzoquinol hydroxylase (anaerobic) (OMMBLHX3), EC 1.14.13.-
   2-Octaprenyl-3-methyl-6-methoxy- 1,4-benzoquinol + 2 ATP + 3 Water + Nicotinamide adenine dinucleotide → 2-Octaprenyl-3-methyl-5-hydroxy-6-methoxy-1,4-benzoquinol + 2 ADP + 3 proton + Nicotinamide adenine dinucleotide - reduced + 2 hydrogenphosphate  (cytosol)

15. Chorismate pyruvate lyase (CHRPL), EC 4.1.3.40
   chorismate → 4-hydroxybenzoate + Pyruvate  (cytosol)
   Genes: 869685.3.343_1.peg

16. Hydroxybenzoate octaprenyltransferase (HBZOPT), EC 2.5.1.39
   4-hydroxybenzoate + all-trans-Octaprenyl diphosphate → 3-Octaprenyl-4-hydroxybenzoate + Diphosphate  (cytosol)
   Genes: 869685.3.344_4.peg

17. Octaprenyl-hydroxybenzoate decarboxylase (OPHBDC), EC 4.1.1.-
   3-Octaprenyl-4-hydroxybenzoate + proton → 2-Octaprenylphenol + Carbon dioxide  (cytosol)
   Genes: 869685.3.5032_6.peg

18. R04987 (NOPHMO), EC 1.14.13.-
   2-Octaprenylphenol + proton + Nicotinamide adenine dinucleotide phosphate - reduced + O2 → 2-Octaprenyl-6-hydroxyphenol + Water + Nicotinamide adenine dinucleotide phosphate  (cytosol)
   Genes: 869685.3.4007.peg

19. 2-Octaprenylphenol hydroxylase (anaerobic) (OPHHX3)
   2-Octaprenylphenol + 2 ATP + 3 Water + Nicotinamide adenine dinucleotide → 2-Octaprenyl-6-hydroxyphenol + 2 ADP + 3 proton + Nicotinamide adenine dinucleotide - reduced + 2 hydrogenphosphate  (cytosol)

20. 2 succinyl 6 hydroxy 2 4 cyclohexadiene 1 carboxylate synthase (2S6HCC), EC 4.2.99.20, 2.2.1.9
   2-Oxoglutarate + proton + Isochorismate ⇌ 2-Succinyl-6-hydroxy-2,4-cyclohexadiene-1-carboxylate + Carbon dioxide + Pyruvate  (cytosol)

21. O-succinylbenzoate-CoA synthase (SUCBZS), EC 4.2.1.-
   2-Succinyl-6-hydroxy-2,4-cyclohexadiene-1-carboxylate → Water + o-Succinylbenzoate  (cytosol)
   Genes: 869685.3.3399.peg

22. o-succinylbenzoate-CoA ligase (SUCBZL), EC 6.2.1.26
   ATP + Coenzyme A + o-Succinylbenzoate → AMP + Diphosphate + O-Succinylbenzoyl-CoA  (cytosol)
   Genes: 869685.3.3398.peg

23. 1,4-dihydroxy-2-naphthoyl-CoA synthase (DHNAS)
   proton + O-Succinylbenzoyl-CoA → 1,4-Dihydroxy-2-naphthoyl-CoA + Water  (cytosol)
   Genes: EC91649_RS18805

24. 1,4-dihydroxy-2-naphthoyl-CoA hydrolase (NCOAH)
   1,4-Dihydroxy-2-naphthoyl-CoA + Water → Coenzyme A + 1,4-Dihydroxy-2-naphthoate + proton  (cytosol)
   Genes: 869685.3.2702.peg

25. naphthoate synthase (NPHS), EC 4.1.3.36
   O-Succinylbenzoyl-CoA → Coenzyme A + 1,4-Dihydroxy-2-naphthoate  (cytosol)
   Genes: 869685.3.3400.peg

26. isochorismate synthase (ICHORS), EC 5.4.99.6
   chorismate ⇌ Isochorismate  (cytosol)
   Genes: 869685.3.3403.peg

27. 2-succinyl-5-enolpyruvyl-6-hydroxy-3-cyclohexene-1-carboxylic-acid synthase (SEPHCHS), EC 2.2.1.9
   2-Oxoglutarate + proton + Isochorismate → 2-Succinyl-5-enolpyruvyl-6-hydroxy-3-cyclohexene-1-carboxylate + Carbon dioxide  (cytosol)
   Genes: 869685.3.3402.peg

28. 2-succinyl-6-hydroxy-2,4-cyclohexadiene-1-carboxylate synthase (SHCHCS3), EC 4.2.99.20
   2-Succinyl-5-enolpyruvyl-6-hydroxy-3-cyclohexene-1-carboxylate → 2-Succinyl-6-hydroxy-2,4-cyclohexadiene-1-carboxylate + Pyruvate  (cytosol)
   Genes: 869685.3.3401.peg

Genes: 869685.3.1529_16.peg, 869685.3.4008.peg, 869685.3.5024.peg, 869685.3.343_1.peg, 869685.3.220.peg, EC91649_RS18805, 869685.3.3366_11.peg, 869685.3.344_4.peg, 869685.3.3403.peg, 869685.3.2702.peg, 869685.3.4007.peg, 869685.3.3400.peg, 869685.3.5032_6.peg, 869685.3.3402.peg, 869685.3.3401.peg, 869685.3.3398.peg, 869685.3.3399.peg